# De Novo Triacylglycerol Biosynthesis TG(19:0/i-24:0/15:0) (SMP0109067, PW110110)

Organism: Bos taurus
Category: Metabolic

## Steps
1. NADH + Dihydroxyacetone phosphate + Hydrogen Ion => NAD + Glycerol 3-phosphate; catalyst: Glycerol-3-phosphate dehydrogenase [NAD(+)], cytoplasmic (GPD1)
2. Nonadecanoyl-CoA + Glycerol 3-phosphate => Coenzyme A + LPA(19:0/0:0); catalyst: Dihydroxyacetone phosphate acyltransferase (GNPAT)
3. Transport: LPA(19:0/0:0) [Mitochondrial Outer Membrane] => LPA(19:0/0:0) [Endoplasmic Reticulum Membrane]
4. Isotetracosanoyl-CoA + LPA(19:0/0:0) => Coenzyme A + PA(19:0/i-24:0); catalyst: 1-acyl-sn-glycerol-3-phosphate acyltransferase alpha (AGPAT1)
5. Water + PA(19:0/i-24:0) => DG(19:0/i-24:0/0:0) + Phosphate; catalyst: Lipin 1 (LPIN1)
6. DG(19:0/i-24:0/0:0) + Pentadecanoyl-CoA => Coenzyme A + TG(19:0/i-24:0/15:0); catalyst: Diacylglycerol O-acyltransferase 1 (DGAT1)

## Linked pathways
Glycolysis via Dihydroxyacetone phosphate

## Proteins
Glycerol-3-phosphate dehydrogenase [NAD(+)], cytoplasmic (GPD1, Q5EA88); Dihydroxyacetone phosphate acyltransferase (GNPAT, A4IF87); Lipin 1 (LPIN1, E1BPE8); Diacylglycerol O-acyltransferase 1 (DGAT1, Q8MK44); 1-acyl-sn-glycerol-3-phosphate acyltransferase alpha (AGPAT1, Q95JH2)

## Metabolites
Coenzyme A; DG(19:0/i-24:0/0:0); Dihydroxyacetone phosphate; Glycerol 3-phosphate; Hydrogen Ion; Isotetracosanoyl-CoA; LPA(19:0/0:0); NAD; NADH; Nonadecanoyl-CoA; PA(19:0/i-24:0); Pentadecanoyl-CoA; Phosphate; TG(19:0/i-24:0/15:0); Water

## Summary
A triglyceride (TG, triacylglycerol, TAG, or triacylglyceride) is an ester derived from glycerol and three fatty acids. Triglycerides are the main constituents of body fat in humans and other animals, as well as vegetable fat. They are also present in the blood to enable the bidirectional transference of adipose fat and blood glucose from the liver, and are a major component of human skin oils (Wikipedia). De novo biosynthesis of triglycerides is also known as the phosphatidic acid pathway, and it is mainly associated with the liver and adipose tissue. All membrane-localized enzymes are coloured dark green in the image. First, dihydroxyacetone phosphate (or glycerone phosphate) from glycolysis is used by the cytosolic enzyme glycerol-3-phosphate dehydrogenase [NAD(+)] to synthesize sn-glycerol 3-phosphate. Second, the mitochondrial outer membrane enzyme glycerol-3-phosphate acyltransferase esterifies an acyl-group to the sn-1 position of sn-glycerol 3-phosphate to form 1-acyl-sn-glycerol 3-phosphate (lysophosphatidic acid or LPA). The next three steps are localized to the endoplasmic reticulum membrane. The enzyme 1-acyl-sn-glycerol-3-phosphate acyltransferase converts LPA into phosphatidic acid (1,2-diacyl-sn-glycerol 3-phosphate) by esterifying an acyl-group to the sn-2 position of the glycerol backbone. Next, magnesium-dependent phosphatidate phosphatase catalyzes the conversion of phosphatidic acid into diacylglycerol. Last, the enzyme diacylglycerol O-acyltransferase synthesizes triacylglycerol from diacylglycerol and a fatty acyl-CoA.